m9-EX_ac_e:3.33-deletion_CraContext_Model (extrevaro/e-merlin): Methylglyoxal Metabolism
Organism: Escherichia coli str. K-12 substr. MG1655
4 reactions and 7 genes.
The model file names no subsystems; reactions are grouped by the subsystem or pathway that their identifiers have in BiGG, VMH, KEGG or MetaCyc, so a group may be only a fragment of its pathway.

1. Hydroxyacylglutathione hydrolase (GLYOX), EC 3.1.2.6
   (R)-S-Lactoylglutathione + H2O -> Reduced glutathione + H+ + D-Lactate  (cytosol)
   Genes: gloB [b0212]

2. Methylglyoxal synthase (MGSA), EC 4.2.3.3
   Dihydroxyacetone phosphate -> Methylglyoxal + Phosphate  (cytosol)
   Genes: mgsA [b0963]

3. Aldose reductase (methylglyoxal) (ALR2), EC 1.1.1, 1.1.1.-
   H+ + Methylglyoxal + Nicotinamide adenine dinucleotide phosphate - reduced -> Acetol cytosol + Nicotinamide adenine dinucleotide phosphate  (cytosol)
   Genes: dkgB [b0207] or yeaE [b1781] or gpr [b3001] or dkgA [b3012]

4. D-Lactaldehyde:NAD+ 1-oxidoreductase (LALDO2x), EC 1.1.1.78, 1.1.1.79
   H+ + Methylglyoxal + Nicotinamide adenine dinucleotide - reduced -> Nicotinamide adenine dinucleotide + D-Lactaldehyde  (cytosol)
   Genes: gldA [b3945]